Pantothenate and CoA biosynthesis in an organism or community that the file does not name
Subsystem of model (BioSystemsUM/merlinv4_paper), a genome-scale metabolic model of an organism or community that the file does not name. It holds 9 reactions and 6 genes.
The model file names no subsystems; reactions are grouped by the subsystem or pathway that their identifiers have in BiGG, VMH, KEGG or MetaCyc, so a group may be only a fragment of its pathway.

1. 2-Dehydropantoate<=>3-Methyl-2-oxobutanoate+Formaldehyde, EC 2.1.2.11, 4.1.2.12
   2-Dehydropantoate_C6H9O4 <-> 3-Methyl-2-oxobutanoate_C5H7O3 + Formaldehyde_CH2O  (3)
   Genes: CRv4_Au5_s12_g3245_t1

2. H++Pyruvate=>(S)-2-Acetolactate+CO2CO2, EC 2.2.1.6
   H+_H + 2 Pyruvate_C3H3O3 -> (S)-2-Acetolactate_null + CO2 CO2_CO2  (9)
   Genes: CRv4_Au5_s23_g9893_t1

3. (S)-2-Acetolactate+H++Nicotinamideadeninedinucleotidephosphate-reduced=>(R)-2,3-Dihydroxy-3-methylbutanoate+Nicotinamideadeninedinucleotidephosphate, EC 1.1.1.383, 1.1.1.86
   (S)-2-Acetolactate_null + H+_H + Nicotinamide adenine dinucleotide phosphate - reduced_C21H26N7O17P3 -> (R)-2,3-Dihydroxy-3-methylbutanoate_C5H9O4 + Nicotinamide adenine dinucleotide phosphate_C21H25N7O17P3  (9)
   Genes: CRv4_Au5_s10_g343_t1

4. 5,10-Methylenetetrahydrofolate+3-Methyl-2-oxobutanoate+H2OH2O=>5,6,7,8-Tetrahydrofolate+2-Dehydropantoate, EC 2.1.2.11
   5,10-Methylenetetrahydrofolate_C20H21N7O6 + 3-Methyl-2-oxobutanoate_C5H7O3 + H2O H2O_H2O -> 5,6,7,8-Tetrahydrofolate_C19H21N7O6 + 2-Dehydropantoate_C6H9O4  (11)
   Genes: CRv4_Au5_s12_g3245_t1

5. 2-Dehydropantoate+Nicotinamideadeninedinucleotidephosphate-reduced+H+<=>(R)-Pantoate+Nicotinamideadeninedinucleotidephosphate, EC 1.1.1.169
   2-Dehydropantoate_C6H9O4 + Nicotinamide adenine dinucleotide phosphate - reduced_C21H26N7O17P3 + H+_H <-> (R)-Pantoate_C6H11O4 + Nicotinamide adenine dinucleotide phosphate_C21H25N7O17P3  (11)
   Genes: CRv4_Au5_s3_g10421_t1

6. Apoprotein[acylcarrierprotein]+CoenzymeA<=>Adenosine3',5'-bisphosphate+Acylcarrierprotein, EC 2.7.8.7
   Apoprotein [acyl carrier protein]_HSR + Coenzyme A_C21H32N7O16P3S <-> Adenosine 3',5'-bisphosphate_C10H11N5O10P2 + Acyl carrier protein_HSR  (9)
   Genes: CRv4_Au5_s1_g1339_t1

7. ATPC10H12N5O13P3+Pantetheine=>H++Pantetheine4'-phosphate+ADPC10H12N5O10P2, EC 2.7.1.34, 2.7.1.33
   ATP C10H12N5O13P3_C10H12N5O13P3 + Pantetheine_C11H21N2O4S -> H+_H + Pantetheine 4'-phosphate_C11H20N2O7PS + ADP C10H12N5O10P2_C10H12N5O10P2  (3)
   Genes: CRv4_Au5_s13_g4514_t1

8. Nicotinamideadeninedinucleotidephosphate+(R)-Pantoate<=>2-Dehydropantoate+Nicotinamideadeninedinucleotidephosphate-reduced+H+, EC 1.1.1.169
   Nicotinamide adenine dinucleotide phosphate_C21H25N7O17P3 + (R)-Pantoate_C6H11O4 <-> 2-Dehydropantoate_C6H9O4 + Nicotinamide adenine dinucleotide phosphate - reduced_C21H26N7O17P3 + H+_H  (12)
   Genes: CRv4_Au5_s3_g10421_t1

9. ATPC10H12N5O13P3+N-Pantothenoylcysteine=>N-((R)-4-Phosphopantothenoyl)-L-cysteine+H++ADPC10H12N5O10P2, EC 2.7.1.33
   ATP C10H12N5O13P3_C10H12N5O13P3 + N-Pantothenoylcysteine_C12H20N2O6S -> N-((R)-4-Phosphopantothenoyl)-L-cysteine_C12H19N2O9PS + H+_H + ADP C10H12N5O10P2_C10H12N5O10P2  (3)
   Genes: CRv4_Au5_s13_g4514_t1

Genes: CRv4_Au5_s12_g3245_t1, CRv4_Au5_s23_g9893_t1, CRv4_Au5_s1_g1339_t1, CRv4_Au5_s13_g4514_t1, CRv4_Au5_s3_g10421_t1, CRv4_Au5_s10_g343_t1